Amino sugar and nucleotide sugar metabolism in Firmicutes bacterium CAG:194 (metagenomic species pangenome msp_0168)
Subsystem of Gut microbiome atlas model msp_0168, a genome-scale metabolic model of Firmicutes bacterium CAG:194 (metagenomic species pangenome msp_0168). It holds 22 reactions.
The model file names no subsystems; reactions are grouped by the subsystem or pathway that their identifiers have in BiGG, VMH, KEGG or MetaCyc, so a group may be only a fragment of its pathway.

- H2O + Chitobiose => 2 N-Acetyl-D-glucosamine in the cytosol. Hexosaminidase (EC 3.2.1.52), no gene assigned.
- ATP + N-Acetyl-D-glucosamine => ADP + N-Acetyl-D-glucosamine 6-phosphate in the cytosol. ATP:N-acetyl-D-glucosamine 6-phosphotransferase (EC 2.7.1.59), no gene assigned.
- N-Acetyl-D-glucosamine 6-phosphate <=> N-Acetylmannosamine 6-phosphate in the cytosol. N-Acetyl-D-glucosamine 6-phosphate 2-epimerase (EC 5.1.3.9), no gene assigned.
- H2O + Phosphoenolpyruvate + N-Acetylmannosamine 6-phosphate => Phosphate + H+ + N-Acetylneuraminate 9-phosphate in the cytosol. N-Acetylneuraminate 9-phosphate pyruvate-lyase (EC 2.5.1.56, 2.5.1.57), no gene assigned.
- ATP + GLUM => ADP + D-Glucosamine phosphate in the cytosol. ATP:D-glucosamine phosphotransferase (EC 2.7.1.1, 2.7.1.8), no gene assigned.
- H2O + D-Glucosamine phosphate <=> NH3 + D-fructose-6-phosphate in the cytosol. D-Glucosamine-6-phosphate ketol-isomerase(deaminating) (EC 3.5.99.6), no gene assigned.
- D-Glucosamine1-phosphate <=> D-Glucosamine phosphate in the cytosol. D-Glucosamine 1-phosphate 1,6-phosphomutase (EC 5.4.2.10, 5.4.2.2), no gene assigned.
- CDP-glucose => H2O + CDP-4-dehydro-6-deoxy-D-glucose in the cytosol. CDPglucose 4,6-hydro-lyase (EC 4.2.1.45), no gene assigned.
- CTP + NeuNGc => PPi + CMP-NeuNGc in the cytosol. CTP:N-acylneuraminate cytidylyltransferase (EC 2.7.7.43), no gene assigned.
- Acetyl-CoA + D-Glucosamine1-phosphate => CoA + H+ + N-Acetyl-D-glucosamine1-phosphate in the cytosol. Acetyl-CoA:D-glucosamine-1-phosphate N-acetyltransferase (EC 2.3.1.157, 2.3.1.4), no gene assigned.
- UTP + N-Acetyl-D-glucosamine1-phosphate <=> PPi + UDP-N-acetylglucosamine in the cytosol. UTP:N-acetyl-alpha-D-glucosamine-1-phosphate uridylyltransferase (EC 2.7.7.23), no gene assigned.
- H2O + UDP-N-acetylglucosamine => UDP + N-Acetyl-D-mannosamine in the cytosol. UDP-N-acetyl-D-glucosamine 2-epimerase (EC 5.1.3.14), no gene assigned.
- H2O + Phosphoenolpyruvate + N-Acetyl-D-mannosamine => Phosphate + H+ + Neu5Ac in the cytosol. N-Acetylneuraminate pyruvate-lyase (pyruvate-phosphorylating) (EC 2.5.1.56, 4.1.3.19), no gene assigned.
- CTP + Neu5Ac => PPi + CMP-N-acetylneuraminate in the cytosol. CTP:N-acylneuraminate cytidylyltransferase (EC 2.7.7.43), no gene assigned.
- ATP + N-Acetyl-D-mannosamine => ADP + N-Acetylmannosamine 6-phosphate in the cytosol. ATP:N-acyl-D-mannosamine 6-phosphotransferase (EC 2.7.1.60), no gene assigned.
- UDP-N-acetylglucosamine <=> UDP-N-acetyl-D-mannosamine in the cytosol. UDP-N-acetyl-D-glucosamine 2-epimerase (EC 5.1.3.14), no gene assigned.
- H2O + UDP-N-acetyl-D-mannosamine => UDP + N-Acetyl-D-mannosamine in the cytosol. rxn01953 (EC 3.1.4.-, 5.1.3.14), no gene assigned.
- UDP-N-acetylglucosamine + Phosphoenolpyruvate <=> Phosphate + H+ + UDP-N-acetylglucosamine enolpyruvate in the cytosol. Phosphoenolpyruvate:UDP-N-acetyl-D-glucosamine (EC 2.5.1.7), no gene assigned.
- NADH + H+ + UDP-N-acetylglucosamine enolpyruvate => NAD + UDP-MurNAc in the cytosol. UDP-N-acetylmuramate:NADP+ oxidoreductase (EC 1.1.1.158), no gene assigned.
- NADPH + H+ + UDP-N-acetylglucosamine enolpyruvate => NADP + UDP-MurNAc in the cytosol. UDP-N-acetylmuramate:NADP+ oxidoreductase (EC 1.1.1.158), no gene assigned.
- 2-Oxoglutarate + UDP-L-Ara4N => L-Glutamate + UDP-L-Ara4O in the cytosol. rxn07474 (EC 2.6.1.-), no gene assigned.
- H2O + MurNAc 6-phosphate => D-Lactate + N-Acetyl-D-glucosamine 6-phosphate in the cytosol. N-acetylmuramate 6-phosphate hydrolase (EC 4.2.1.126), no gene assigned.